One subsystem of AGORA2 Streptococcus agalactiae MRI Z1 204, a genome-scale metabolic model of Streptococcus agalactiae MRI Z1 204, version 2.01: 13 reactions and 15 genes.

- D-ribulose 5-phosphate(2-) → 3,4-dihydroxy-2-butanone 4-phosphate + Formate + proton in the cytosol. 3,4-Dihydroxy-2-butanone-4-phosphate synthase (EC 4.1.99.12), encoded by 1154841.3.1009_6.peg.
- 4-(1-D-Ribitylamino)-5-aminouracil + 3,4-dihydroxy-2-butanone 4-phosphate → 6,7-Dimethyl-8-(1-D-ribityl)lumazine + 2 Water + hydrogenphosphate in the cytosol. riboflavin synthase (EC 2.5.1.9), encoded by 1154841.3.1008_8.peg.
- 2 6,7-Dimethyl-8-(1-D-ribityl)lumazine → 4-(1-D-Ribitylamino)-5-aminouracil + Riboflavin in the cytosol. riboflavin synthase (EC 2.5.1.9), encoded by 1154841.3.1010_10.peg.
- ATP + Riboflavin → ADP + FMN + proton in the cytosol. Riboflavin Kinase (EC 2.7.1.26), encoded by 1154841.3.764_19_17.peg.
- ATP + FMN + proton → Flavin adenine dinucleotide oxidized + Diphosphate in the cytosol. FMN Adenylyltransferase (EC 2.7.7.2), encoded by 1154841.3.764_19_17.peg.
- FMN + proton + Nicotinamide adenine dinucleotide - reduced → Reduced FMN + Nicotinamide adenine dinucleotide in the cytosol. FMN reductase (EC 1.5.1.29), encoded by QOR44_RS05405 [WP_000766628.1] or QOR44_RS05410 [WP_000673640.1].
- 2,5-Diamino-6-(ribosylamino)-4-(3H)-pyrimidinone 5-phosphate + Water + proton → 5-Amino-6-(5-phosphoribosylamino)uracil + Ammonium in the cytosol. diaminohydroxyphosphoribosylaminopryrimidine deaminase (25drapp) (EC 3.5.4.26), encoded by 1154841.3.1011_2_5.peg.
- 5-Amino-6-(5-phosphoribosylamino)uracil + proton + Nicotinamide adenine dinucleotide phosphate - reduced → 5-Amino-6-(5-phosphoribitylamino)uracil + Nicotinamide adenine dinucleotide phosphate in the cytosol. 5-amino-6-(5-phosphoribosylamino)uracil reductase (EC 1.1.1.193), encoded by 1154841.3.1011_2_5.peg.
- 5-Amino-6-(5-phosphoribitylamino)uracil + Water → 4-(1-D-Ribitylamino)-5-aminouracil + hydrogenphosphate in the cytosol. pyrimidine phosphatase (EC 3.1.3.-), no gene assigned.
- GTP + 3 Water → 2,5-Diamino-6-hydroxy-4-(5-phosphoribosylamino)-pyrimidine + Formate + 2 proton + Diphosphate in the cytosol. GTP cyclohydrolase II (EC 3.5.4.25), encoded by 1154841.3.1009_6.peg.
- 2,5-Diamino-6-hydroxy-4-(5-phosphoribosylamino)-pyrimidine + Water + proton → 5-Amino-6-(5-phosphoribosylamino)uracil + Ammonium in the cytosol. diaminohydroxyphosphoribosylaminopyrimidine deaminase (EC 3.5.4.26), encoded by SAG0117_RS0105100 and SAG0117_RS0105100.
- ATP + GTP → AMP + Guanosine 3-diphosphate 5-triphosphate + proton in the cytosol. GTP diphosphokinase (EC 2.7.6.5), encoded by SAG0117_RS0102155 or (SAG0117_RS0100780 or SAG0117_RS0103410 or QOR44_RS09180 [WP_000237872.1] or WP_000061344.1 or WP_000449636.1).
- Water + NMN → hydrogenphosphate + N-Ribosylnicotinamide in the cytosol. 5-Nucleotidase (dTMP) (EC 3.1.3.35, 3.1.3.5, 3.1.3.89), encoded by SAG0117_RS0100760.

Subsystem: Vitamin B2 metabolism